Automatically generated from KEGG database (eljungqvist/eciGEL): Terpenoid backbone biosynthesis
Organism: an organism or community that the file does not name
19 reactions and 10 genes.

reaction | equation | compartment | EC | gene rule | PMID
R05633: CTP: 2-C-Methyl-D-erythritol 4-phosphate cytidylyltransferase | CTP + H+ + 2-C-Methyl-D-erythritol 4-phosphate <-> Diphosphate + 4-(Cytidine 5'-diphospho)-2-C-methyl-D-erythritol | cytosol | 2.7.7.60 | IB49_10690 or IB49_10695 | -
R05634: ATP:4-(Cytidine 5'-diphospho)-2-C-methyl-D-erythritol 2-phosphotransferase | ATP + 4-(Cytidine 5'-diphospho)-2-C-methyl-D-erythritol -> ADP + H+ + 2-Phospho-4-(cytidine 5'-diphospho)-2-C-methyl-D-erythritol | cytosol | 2.7.1.148 | IB49_10395 | -
R05637: 2-Phospho-4-(cytidine 5'-diphospho)-2-C-methyl-D-erythritol CMP-lyase (cyclizing) | 2-Phospho-4-(cytidine 5'-diphospho)-2-C-methyl-D-erythritol <-> CMP + 2-C-Methyl-D-erythritol 2,4-cyclodiphosphate | cytosol | 4.6.1.12 | IB49_10695 | -
R10859: (E)-4-hydroxy-3-methylbut-2-en-1-yl-diphosphate:oxidized flavodoxin oxidoreductase | H2O + H+ + Oxidized flavodoxin + 1-Hydroxy-2-methyl-2-butenyl 4-diphosphate <-> Reduced flavodoxin + 2-C-Methyl-D-erythritol 2,4-cyclodiphosphate | cytosol | 1.17.7.3 | IB49_04125 | -
R05688: 1-Deoxy-D-xylulose-5-phosphate isomeroreductase | NADP+ + 2-C-Methyl-D-erythritol 4-phosphate <-> NADPH + H+ + 1-Deoxy-D-xylulose 5-phosphate | cytosol | 1.1.1.267 | IB49_16505 | -
R05884: isopentenyl-diphosphate:ferredoxin oxidoreductase | 2 H+ + 2 Reduced ferredoxin + 1-Hydroxy-2-methyl-2-butenyl 4-diphosphate -> H2O + Isopentenyl diphosphate + 2 Oxidized ferredoxin | cytosol | 1.17.7.4 | IB49_04180 | -
R01658: Dimethylallyl-diphosphate:isopentenyl-diphosphate dimethylallyltranstransferase | Isopentenyl diphosphate + Dimethylallyl diphosphate -> Diphosphate + Geranyl diphosphate | cytosol | 2.5.1.1 | IB49_03760 or IB49_02825 | -
R02003: Geranyl-diphosphate:isopentenyl-diphosphate geranyltrans-transferase | Isopentenyl diphosphate + Geranyl diphosphate -> Diphosphate + trans,trans-Farnesyl diphosphate | cytosol | 2.5.1.10 | IB49_03760 or IB49_02825 | -
R02061: trans,trans-Farnesyl-diphosphate:isopentenyl-diphosphate farnesyltranstransferase | Isopentenyl diphosphate + trans,trans-Farnesyl diphosphate -> Diphosphate + Geranylgeranyl diphosphate | cytosol | 2.5.1.29 | IB49_03760 or IB49_02825 | -
R09251: geranylgeranyl-diphosphate:isopentenyl-diphosphate transtransferase (adding 5 isopentenyl units) | 5 Isopentenyl diphosphate + Geranylgeranyl diphosphate -> 5 Diphosphate + all-trans-Nonaprenyl diphosphate | cytosol | 2.5.1.85 | IB49_02825 | -
R09730: geranylgeranyl-diphosphate:isopentenyl-diphosphate cistransferase (adding 7 isopentenyl units) | 7 Isopentenyl diphosphate + Geranylgeranyl diphosphate -> 7 Diphosphate + tritrans,heptacis-Undecaprenyl diphosphate | cytosol | 2.5.1.89 | IB49_16495 | -
R06447: (2E,6E)-farnesyl-diphosphate:isopentenyl-diphosphate cistransferase (adding 8 isopentenyl units) | 8 Isopentenyl diphosphate + trans,trans-Farnesyl diphosphate -> 8 Diphosphate + di-trans,poly-cis-Undecaprenyl diphosphate | cytosol | 2.5.1.31 | IB49_16495 | -
R09245: (2E,6E)-farnesyl-diphosphate:isopentenyl-diphosphate farnesyltranstransferase (adding 3 isopentenyl units) | 3 Isopentenyl diphosphate + trans,trans-Farnesyl diphosphate -> 3 Diphosphate + all-trans-Hexaprenyl diphosphate | cytosol | 2.5.1.83 | IB49_02825 | -
R09247: (2E,6E)-farnesyl-diphosphate:isopentenyl-diphosphate farnesyltranstransferase (adding 4 isopentenyl units) | 4 Isopentenyl diphosphate + trans,trans-Farnesyl diphosphate -> 4 Diphosphate + all-trans-Heptaprenyl diphosphate | cytosol | 2.5.1.30 | IB49_02825 or IB49_02835 | -
R09248: (2E,6E)-farnesyl-diphosphate:isopentenyl-diphosphate farnesyltranstransferase (adding 5 isopentenyl units) | 5 Isopentenyl diphosphate + trans,trans-Farnesyl diphosphate -> 5 Diphosphate + all-trans-Octaprenyl diphosphate | cytosol | 2.5.1.90 | IB49_02825 | -
R08528: Z-farnesyl diphosphate synthase | Isopentenyl diphosphate + Geranyl diphosphate -> Diphosphate + 2-cis,6-trans-Farnesyl diphosphate | cytosol | 2.5.1.68 | IB49_16495 | -
R09244: (2Z,6E)-farnesyl-diphosphate:isopentenyl-diphosphate farnesylcistransferase (adding 7 isopentenyl units) | 7 Isopentenyl diphosphate + 2-cis,6-trans-Farnesyl diphosphate -> 7 Diphosphate + trans,octacis-Decaprenyl diphosphate | cytosol | 2.5.1.86 | IB49_16495 | -
R09250: geranyl-diphosphate:isopentenyl-diphosphate transtransferase (adding 7 isopentenyl units) | 7 Isopentenyl diphosphate + Geranyl diphosphate -> 7 Diphosphate + all-trans-Nonaprenyl diphosphate | cytosol | 2.5.1.84 | IB49_02825 | -
R08210: dimethylallyl diphosphate:ferredoxin oxidoreductase | 2 H+ + 2 Reduced ferredoxin + 1-Hydroxy-2-methyl-2-butenyl 4-diphosphate -> H2O + 2 Oxidized ferredoxin + Dimethylallyl diphosphate | cytosol | 1.17.7.4 | IB49_04180 | -

Genes: IB49_03760, IB49_02825, IB49_10690, IB49_10695, IB49_10395, IB49_16505, IB49_04180, IB49_16495, IB49_02835, IB49_04125